AGORA2 Cronobacter sakazakii 2151: genome-scale metabolic model of Cronobacter sakazakii 2151 (version 2.01)
AGORA2 reconstructs the metabolism of human-associated microbes: drafts from KBase/ModelSEED refined with the DEMETER pipeline (Heinken et al. 2023, PMID 36658342).

The model has 2233 reactions, 2046 metabolites and 1322 genes. Metabolites by compartment: cytosol 1660, extracellular space 193, periplasm 193.

Subsystems (reactions, genes):
- Transport, periplasmatic: 409, 0
- Exchange/demand reaction: 210, 110
- Glycerophospholipid metabolism: 204, 69
- Fatty acid synthesis: 124, 19
- Nucleotide interconversion: 85, 66
- Arginine and proline metabolism: 42, 69
- Glycolysis/gluconeogenesis: 38, 69
- Cell wall biosynthesis: 38, 37
- Valine, leucine, and isoleucine metabolism: 35, 36
- Methionine and cysteine metabolism: 35, 44
- Pyruvate metabolism: 33, 60
- Xenobiotics metabolism: 33, 35
- Lipopolysaccharide biosynthesis: 31, 30
- Reactions with no subsystem: 31, 17
- Pentose and glucuronate interconversions: 29, 48
- Flavonoid, isoflavonoid, and polyphenol metabolism: 29, 26
- Folate metabolism: 28, 29
- Starch and sucrose metabolism: 27, 40
- Citric acid cycle: 26, 39
- Pentose phosphate pathway: 25, 41
- Ubiquinone and other terpenoid-quinone biosynthesis: 24, 17
- Fructose and mannose metabolism: 24, 44
- Pyrimidine synthesis: 23, 19
- Glycine, serine, alanine, and threonine metabolism: 22, 39
- Terpenoid backbone biosynthesis: 22, 20
- NAD metabolism: 21, 25
- Aminosugar metabolism: 20, 28
- Biotin metabolism: 19, 13
- Miscellaneous: 19, 37
- Fatty acid oxidation: 18, 19
- Peptide metabolism: 18, 5
- Pyrimidine catabolism: 17, 19
- Inositol phosphate metabolism: 16, 14
- Tryptophan metabolism: 16, 25
- Lysine metabolism: 15, 23
- Vitamin B6 metabolism: 15, 19
- Vitamin B12 metabolism: 15, 11
- Vitamin B2 metabolism: 15, 17
- Thiamine metabolism: 15, 21
- Histidine metabolism: 15, 17
- Purine catabolism: 14, 17
- Phenylalanine metabolism: 14, 28
- CoA synthesis: 13, 11
- Glutathione metabolism: 13, 18
- Purine synthesis: 13, 14
- Propanoate metabolism: 12, 23
- Glutamate metabolism: 12, 16
- Drug metabolism: 12, 3
- Alanine and aspartate metabolism: 12, 19
- Galactose metabolism: 12, 21
- Glyoxylate and dicarboxylate metabolism: 11, 22
- Sulfur metabolism: 11, 18
- Sphingolipid metabolism: 11, 15
- Tyrosine metabolism: 9, 24
- Plant polysaccharide degradation: 9, 12
- Urea cycle: 9, 21
- N-glycan degradation: 9, 19
- Heme synthesis: 9, 9
- Butanoate metabolism: 8, 10
- Beta-alanine metabolism: 8, 17
- Nucleotide sugar metabolism: 6, 12
- Ascorbate and aldarate metabolism: 5, 7
- Methane metabolism: 5, 6
- Cholesterol metabolism: 5, 10
- O-glycan degradation: 5, 9
- Nitrogen metabolism: 5, 4
- Selenoamino acid metabolism: 5, 8
- Unassigned: 5, 7
- Benzoate degradation: 4, 4
- Nucleotide salvage pathway: 4, 6
- Phenylpropanoid biosynthesis: 4, 2
- Others: 4, 5
- Squalene and cholesterol synthesis: 4, 6
- Geraniol degradation: 4, 10
- Vitamin A metabolism: 4, 11
- Zeatin biosynthesis: 3, 4
- Fluorobenzoate degradation: 3, 1
- Aminobenzoate degradation: 3, 5
- Tetrahydrobiopterin metabolism: 3, 2
- Bile acid metabolism: 3, 3
- Fatty acid biosynthesis: 3, 3
- Taurine and hypotaurine metabolism: 3, 6
- ROS detoxification: 3, 6
- Toluene degradation: 2, 4
- Steroid metabolism: 2, 4
- Atrazine degradation: 2, 2
- Biosynthesis of siderophore group nonribosomal peptides: 2, 5
- Polyketide sugar unit biosynthesis: 2, 2
- Diterpenoid biosynthesis: 2, 2
- tRNA Charging: 2, 3
- Histone phosphorylation: 2, 5
- Limonene and pinene degradation: 2, 3
- CoA catabolism: 2, 3
- Isoquinoline alkaloid biosynthesis: 2, 2
- Carbon fixation pathways in prokaryotes: 1, 5
- Glycine, serine and threonine metabolism: 1, 1
- Ether lipid metabolism: 1, 1
- C5-branched dibasic acid metabolism: 1, 2
- Nicotine degradation: 1, 1
- Heparan sulfate degradation: 1, 3
- Glycosphingolipid metabolism: 1, 4
- Arachidonic acid metabolism: 1, 2
- Naphthalene degradation: 1, 1
- D-Arginine and D-ornithine metabolism: 1, 2
- Cyanoamino acid metabolism: 1, 4
- Oxidative phosphorylation: 1, 3
- Lipoate metabolism: 1, 2
- Phosphatidylinositol phosphate metabolism: 1, 1
- Carbon fixation in photosynthetic organisms: 1, 2
- Bile acid synthesis: 1, 8